Sulfur relay system - Mesorhizobium sp. INR15
KEGG pathway meir04122
Organism: Mesorhizobium sp. INR15 (Prokaryotes > Bacteria > Alphaproteobacteria > Hyphomicrobiales)
Projected from a reference pathway through KEGG orthologs, so not all of it need apply to this organism.
Only part of this genome's gene assignments is listed here.
Class: Genetic Information Processing > Folding, sorting and degradation

Genes:
* moaC (GA829_21110): cyclic pyranopterin monophosphate synthase [K03637; EC 4.6.1.17]
* moaB (GA829_28420): molybdopterin adenylyltransferase [K03638; EC 2.7.7.75]
* moaA (GA829_22060): GTP 3',8-cyclase [K03639; EC 4.1.99.22]
* moeB (GA829_00020): molybdopterin-synthase adenylyltransferase [K21029; EC 2.7.7.80]
